Path2Models BMID000000142536: Zeatin biosynthesis
Organism: Corynebacterium pseudotuberculosis (strain C231)
1 reaction and 1 gene.
The model assigns no subsystems; reactions are grouped by the KEGG pathway of their KEGG reaction, so a group may be only a fragment of its pathway. Arrows are two-way because the pipeline did not curate directions.

- Dimethylallyl diphosphate + polynucleotide <=> diphosphate(3-) + tRNA containing 6-isopentenyladenosine in the intracellular. delta2-isopentenyl-diphosphate:tRNA isopentenyltransferase (EC 2.5.1.75, 2.5.1.8), encoded by CpC231_1239. KEGG R01122.